Phenylalanine metabolism in Salmonella enterica subsp enterica serovar Paratyphi A str ATCC 9150
Subsystem of AGORA2 Salmonella enterica subsp enterica serovar Paratyphi A str ATCC 9150, a genome-scale metabolic model of Salmonella enterica subsp enterica serovar Paratyphi A str ATCC 9150, version 2.01. It holds 18 reactions and 28 genes.

- L-Arogenate + proton => Carbon dioxide + Water + L-phenylalanine in the cytosol. L-Arogenate hydro-lyase (EC 4.2.1.51), encoded by 295319.3.1497_14.peg.
- 2-Oxoglutarate + L-phenylalanine <=> L-glutamate + keto-phenylpyruvate in the cytosol. Phenylalanine Transaminase (EC 2.6.1.1, 2.6.1.42, 2.6.1.5, 2.6.1.57, 2.6.1.58, 2.6.1.9), encoded by 295319.3.1302_16_21.peg or 295319.3.1302_16_21.peg or 295319.3.2030_20.peg or 295319.3.3373_21.peg or 295319.3.3880_21.peg or 295319.3.4033_16.peg.
- 2 L-dopa + 2 2-Oxoglutarate <=> 2 3-(4-hydroxyphenyl)pyruvate + 2 L-glutamate + O2 in the cytosol. 3,4-Dihydroxy-L-phenylalanine:2-oxoglutarate aminotransferase, encoded by WP_000079592.1.
- L-Arogenate + 2-Oxoglutarate <=> L-glutamate + Prephenate in the cytosol. L-arogenate aminotransferase, encoded by SEEPA511_RS03140 or WP_076026161.1.
- L-Arogenate + Oxaloacetate <=> L-aspartate + Prephenate in the cytosol. L-arogenate:2-oxoglutarate aminotransferase (EC 2.6.1.57), encoded by 295319.3.1302_16_21.peg or 295319.3.1302_16_21.peg or 295319.3.2030_20.peg or 295319.3.3373_21.peg or 295319.3.3880_21.peg or 295319.3.4033_16.peg.
- proton + Prephenate => Carbon dioxide + Water + keto-phenylpyruvate in the cytosol. prephenate dehydratase (EC 4.2.1.51), encoded by 295319.3.1093_10_13.peg or 295319.3.1497_14.peg.
- proton + L-phenylalanine => Carbon dioxide + 2-phenylethanamine in the cytosol. L-Phenylalanine Carboxy-Lyase (EC 4.1.1.28, 4.1.1.53), encoded by SEEPA511_RS21840 or WP_001005555.1.
- L-phenylalanine <=> trans-Cinnamate + Ammonium in the cytosol. L-Phenylalanine ammonia-lyase, encoded by SEEPA511_RS08680 or WP_001095234.1.
- D-Erythrose 4-phosphate + Water + Phosphoenolpyruvate => 2-Dehydro-3-deoxy-D-arabino-heptonate 7-phosphate + hydrogenphosphate in the cytosol. 3-deoxy-D-arabino-heptulosonate 7-phosphate synthetase (EC 4.1.2.15), encoded by unknown gene and (SEEPA511_RS11490 or SEEPA511_RS05935 or SEEPA511_RS08565) and unknown gene.
- 2-Dehydro-3-deoxy-D-arabino-heptonate 7-phosphate => 3-Dehydroquinate + hydrogenphosphate in the cytosol. 3-dehydroquinate synthase (EC 4.2.3.4), encoded by WP_000439824.1 or SEEPA511_RS01760.
- 3-Dehydroquinate => 3-Dehydroshikimate + Water in the cytosol. 3-dehydroquinate dehydratase, irreversible (EC 4.2.1.10), encoded by SEEPA511_RS11505.
- 3-Dehydroshikimate + proton + Nicotinamide adenine dinucleotide phosphate - reduced <=> Nicotinamide adenine dinucleotide phosphate + Shikimate in the cytosol. shikimate dehydrogenase (EC 1.1.1.25), encoded by SEEPA511_RS02195 or WP_000409176.1.
- ATP + Shikimate => ADP + proton + Shikimate 5-phosphate in the cytosol. shikimate kinase (EC 2.7.1.71), encoded by 295319.3.1355_3.peg or 295319.3.2670_1.peg.
- Phosphoenolpyruvate + Shikimate 5-phosphate <=> 5-O-(1-Carboxyvinyl)-3-phosphoshikimate + hydrogenphosphate in the cytosol. 3-phosphoshikimate 1-carboxyvinyltransferase (EC 2.5.1.19), encoded by 295319.3.1321_6.peg.
- 5-O-(1-Carboxyvinyl)-3-phosphoshikimate => chorismate + hydrogenphosphate in the cytosol. chorismate synthase (EC 4.2.3.5), encoded by 295319.3.2016_9.peg.
- chorismate => Prephenate in the cytosol. chorismate mutase (EC 5.4.99.5), encoded by 295319.3.1093_10_13.peg or 295319.3.1095_10_23.peg.
- Water + 2-Hydroxy-6-oxonona-2,4-diene-1,9-dioate => proton + 2-Oxopent-4-enoate + Succinate in the cytosol. 2-hydroxy-6-ketonona-2,4-dienedioic acid hydrolase (EC 3.7.1.-), encoded by SEEPA511_RS14935.
- Water + 2-hydroxy-6-ketononatrienedioate => Fumarate + proton + 2-Oxopent-4-enoate in the cytosol. 2-hydroxy-6-ketononotrienedioate hydrolase (EC 3.7.1.14), encoded by SEEPA511_RS14935.